Exchange and demand reactions in an organism or community that the file does not name
Subsystem of model_updatedBiggDatabase (BioSystemsUM/bit-analysis), a genome-scale metabolic model of an organism or community that the file does not name. It holds 275 reactions.

Boundary reactions, extracellular space, both ways: mg2 e Magnesium; mn2 e Manganese; phe L e L-Phenylalanine; sel e Selenate; zn2 e Zinc; so4 e Sulfate; cl e Chloride; slnt e Selenite; glcn__D_e_D Gluconate C6H11O7; pi e Phosphate; cobalt2 e Co2+; mobd e Molybdate; tungs e Tungstate; nh4 e Ammonium; meoh e Methanol; cu2 e Copper; h e H+; ca2 e Calcium; glc D e D-Glucose; na1 e Sodium; k e Potassium; 4abz e 4-Aminobenzoate; lipoate e Lipoate.

Boundary reactions, extracellular space, closed by default: gam e D-Glucosamine; hxan e Hypoxanthine; met L e L-Methionine; cys L e L-Cysteine; man e D-Mannose; dopa e Dopamine; gly e Glycine; spmd e Spermidine; ade e Adenine; nac e Nicotinate; adn e Adenosine; ins e Inosine; acnam e N-Acetylneuraminate; thm e Thiamin; ascb L e L-Ascorbate; pydxn e Pyridoxine; orot_e_Orotate C5H3N2O4; arg L e L-Arginine; ala L e L-Alanine; ptrc e Putrescine; pydx e Pyridoxal; uri e Uridine; etha e Ethanolamine; gal e D-Galactose; glyc e Glycerol; pydam e Pyridoxamine.

Boundary reactions, extracellular space, leaves the system: tartr D e D-tartrate; 2ameph e 2-Aminoethylphosphonate; aso3 e Arsenite; tcb e Tricarballylate; feroxGfe e Ferrioxamine-G-fe; mso3 e Methanesulfonate; csn e Cytosine; glcn e D-Gluconate; 4abut e 4-Aminobutanoate; 23dappa e 2,3-diaminopropionate; dgsn e Deoxyguanosine; fe3dcit e Fe(III)dicitrate; dad 2 e Deoxyadenosine; 12ppd S e (S)-Propane-1,2-diol; agm e Agmatine; progly e L-Prolinylglycine; ura e Uracil; 2ddglcn e 2-Dehydro-3-deoxy-D-gluconate; sulfac e Sulfoacetate; metsox R L e L-methionine-R-sulfoxide; glyald e D-Glyceraldehyde; ethso3 e Ethanesulfonate; salchs4fe e Salmochelin-S4-Fe-III; xyl3 e Xylotriose; salchs2 e Salmochelin-S2; glyc R e (R)-Glycerate; crn e L-Carnitine; bz e Benzoate; 34dhpac e 3,4-Dihydroxyphenylacetaldehyde; g3pg e Glycerophosphoglycerol; tma e Trimethylamine; feroxB e Ferrioxamine-B; rbt e Ribitol; cu e Cu+; LalaDgluMdap e L-alanine-D-glutamate-meso-2,6-diaminoheptanedioate; diact_e_Diacetyl C4H6O2; duri e Deoxyuridine; cit e Citrate; xtsn e Xanthosine; quin e Quinate; tyr L e L-Tyrosine; galt e Galactitol; pacald e Phenylacetaldehyde; so3 e Sulfite; glcr e D-Glucarate; pro L e L-Proline; salchsx e Salmochelin-SX; 4hthr e 4-Hydroxy-L-threonine; tet e Tetrathionate; acon C e Cis-Aconitate; mal L e L-Malate; abt D e D-Arabitol; acser e O-Acetyl-L-serine; succ e Succinate; idon L e L-Idonate; gln L e L-Glutamine; dha e Dihydroxyacetone; galctn L e L-Galactonate; btn e Biotin; cpgn e Coprogen; sbt D e D-Sorbitol; xylb e Xylobiose; cbi e Cobinamide; fru e D-Fructose; cytd e Cytidine; cbl1 e Cob(I)alamin; enter e Enterochelin; val L e L-Valine; 15dap e 1,5-Diaminopentane; acac e Acetoacetate; ppt e Phosphonate; doxrbcn e Doxorubicin; colipa20Oag e O-antigen-x20-core-oligosaccharide-lipid-A; glu L e L-Glutamate; frmd e Formamide; lmn2 e Laminaribiose; tton e Trithionate; arbtn fe3 e Aerobactin; fe3hox e Fe(III)hydroxamate; xylu L e L-Xylulose; LalaLglu e L-alanine-L-glutamate; hom L e L-Homoserine; psclys e Psicoselysine; feroxEfe e Ferrioxamine-E-fe; cd2 e Cadmium; xan e Xanthine; ac e Acetate; all D e D-Allose; pppn e Phenylpropanoate; lac D e D-Lactate; cellb e Cellobiose; maltttr e Maltotetraose; dcyt e Deoxycytidine; orn e Ornithine; pser L e O-Phospho-L-serine; feroxG e Ferrioxamine-G; inost e Myo-Inositol; bzal e Benzaldehyde; lys L e L-Lysine; malthx e Maltohexaose; alaala e D-Alanyl-D-alanine; tre e Trehalose; rib D e D-Ribose; ser L e L-Serine; acgal e N-Acetyl-D-galactosamine; mal D e D-Malate; novbcn e Novobiocin; udpglcur e UDP-D-glucuronate; rmn e L-Rhamnose; 5dglcn e 5-Dehydro-D-gluconate; trp L e L-Tryptophan; gcald e Glycolaldehyde; tym e Tyramine; icit e Isocitrate; cys D e D-Cysteine; lac L e L-Lactate; h2 e Hydrogen; frulys e Fructoselysine; ppi e Diphosphate; peamn e Phenethylamine; leu L e L-Leucine; fol e Folate; pyr e Pyruvate; g3pi e Sn-Glycero-3-phospho-1-inositol; g3ps e Glycerophosphoserine; pep e Phosphoenolpyruvate; 3hpp e 3-Hydroxypropanoate; fum e Fumarate; airs e Aminoimidazole-riboside; fruur e D-Fructuronate; feroxE e Ferrioxamine-E; asp L e L-Aspartate; rfamp e Rifampin; 3hpppn e 3-(3-hydroxy-phenyl)propionate; 13ppd e 1,3-Propanediol; btd_RR_e_ R R 2 3 Butanediol C4H10O2; colipaOA_e_Membrane LPS mixture; xyl D e D-Xylose; crn D e D-Carnitine; butso3 e Butanesulfonate; acald e Acetaldehyde; gsn e Guanosine; arab L e L-Arabinose; acmum e N-Acetylmuramate; adocbl e Adenosylcobalamin; salchs4 e Salmochelin-S4; fe e Iron; ala B e Beta-Alanine; mnl e D-Mannitol; tag D e D-Tagatose.

Boundary reactions, extracellular space, leaves the system: 26dap M e Meso-2,6-Diaminoheptanedioate; manglyc e 2(alpha-D-Mannosyl)-D-glycerate; g3pc e Sn-Glycero-3-phosphocholine; feenter e Fe-enterobactin; gbbtn e Gamma-butyrobetaine; no3 e Nitrate; ppal e Propanal; tartr L e L-tartrate; akg e 2-Oxoglutarate; asn L e L-Asparagine; indole e Indole; salchs2fe e Salmochelin-S2-Fe-III; 12ppd R e (R)-Propane-1,2-diol; udpg e UDPglucose; 3pg e 3-Phospho-D-glycerate; alltn e Allantoin; 5mtr e 5-Methylthio-D-ribose; acmana e N-Acetyl-D-mannosamine; LalaDgluMdapDala e L-alanine-D-glutamate-meso-2,6-diaminoheptanedioate-D-alanine; g3pe e Sn-Glycero-3-phosphoethanolamine; ile L e L-Isoleucine; feroxBfe e Ferrioxamine-B-fe; his L e L-Histidine; manttr e Mannotetraose; gua e Guanine; acgam e N-Acetyl-D-glucosamine; oaa e Oxaloacetate; mincyc e Minocycline; LalaDglu e L-alanine-D-glutamate; galur e D-Galacturonate; ser D e D-Serine; no2 e Nitrite; tyrp e Phosphotyrosine; uacgam e UDP-N-acetyl-D-glucosamine; din e Deoxyinosine; oxa e Oxalate; guln L e L-gulonate; thr L e L-Threonine; galctn D e D-Galactonate; hco3 e Bicarbonate; fald e Formaldehyde; ala D e D-Alanine; etoh e Ethanol; met D e D-Methionine; maltpt e Maltopentaose; pnto R e (R)-Pantothenate; ttrcyc e Tetracycline; tsul e Thiosulfate; chtbs e N,N'-diacetylchitobiose; dxyl e 1-deoxy-D-xylulose; fecrm e Ferrichrome; cm e Chloramphenicol; udpgal e UDPgalactose; 4hoxpacd e 4-Hydroxyphenylacetaldehyde; 4hphac e 4-Hydroxyphenylacetate; 14glucan e 1,4-alpha-D-glucan; udpacgal e UDP-N-acetyl-D-galactosamine; remnant1 e Residual-atoms-of-reaction-DMBZIDSYN; for e Formate; ni2 e Nickel; ag e Silver; galct D e D-Galactarate; fuc L e L-Fucose; mmet e S-Methyl-L-methionine; skm e Shikimate; glcur e D-Glucuronate; lyx L e L-Lyxose.

Boundary reactions, cytosol, leaves the system: oxam c Oxamate; 5drib c 5'-deoxyribose; aacald c Aminoacetaldehyde; amob c S-Adenosyl-4-methylthio-2-oxobutanoate; 4crsol c P-Cresol; gcald c Glycolaldehyde; mththf c (2R,4S)-2-methyl-2,3,3,4-tetrahydroxytetrahydrofuran.

Boundary reactions, cytosol, both ways: thf c 5,6,7,8-Tetrahydrofolate; 5mta c 5-Methylthioadenosine.